One subsystem of AGORA2 Acinetobacter baumannii ZWS1219, a genome-scale metabolic model of Acinetobacter baumannii ZWS1219, version 2.01: 307 reactions (part 2 of 2).

151. Glycyl-L-proline transport via ABC system, periplasmatic
   ATP [cytosol] + Glycylproline [periplasm] + H2O [cytosol] → ADP [cytosol] + Glycylproline [cytosol] + H+ [cytosol] + phosphate [cytosol]

152. Glycyl-L-tyrosine diffusion extracellular to periplasm
   Glycyl-L-tyrosine [extracellular space] ⇌ Glycyl-L-tyrosine [periplasm]

153. Glycyl-L-tyrosine transport via ABC system, periplasmatic
   ATP [cytosol] + Glycyl-L-tyrosine [periplasm] + H2O [cytosol] → ADP [cytosol] + Glycyl-L-tyrosine [cytosol] + H+ [cytosol] + phosphate [cytosol]

154. Glycine diffusion extracellular to periplasm
   Glycine [extracellular space] ⇌ Glycine [periplasm]

155. Glycine Reversible Transport via Proton Symport, periplasmatic
   Glycine [periplasm] + H+ [periplasm] ⇌ Glycine [cytosol] + H+ [cytosol]

156. Water diffusion extracellular to periplasm
   H2O [extracellular space] ⇌ H2O [periplasm]

157. H2O Transport via Diffusion, periplasmatic
   H2O [periplasm] ⇌ H2O [cytosol]

158. Malonate diffusion extracellular to periplasm
   Malonate [extracellular space] ⇌ Malonate [periplasm]

159. Transport of malonate [extraorganism-cytosol](secondary symport), periplasmatic
   Malonate [periplasm] + Sodium [periplasm] ⇌ Malonate [cytosol] + Sodium [cytosol]

160. Hexadecanoate (n-C16:0) diffusion extracellular to periplasm
   Hexadecanoate (n-C16:0) [extracellular space] ⇌ Hexadecanoate (n-C16:0) [periplasm]

161. Hexadecanoate transport via proton symport, periplasmatic
   H+ [periplasm] + Hexadecanoate (n-C16:0) [periplasm] → H+ [cytosol] + Hexadecanoate (n-C16:0) [cytosol]

162. hexanesulfonate diffusion extracellular to periplasm
   hexanesulfonate [extracellular space] ⇌ hexanesulfonate [periplasm]

163. hexanesulfonate transport via ABC system, periplasmatic
   ATP [cytosol] + H2O [cytosol] + hexanesulfonate [periplasm] → ADP [cytosol] + H+ [cytosol] + hexanesulfonate [cytosol] + phosphate [cytosol]

164. Mercury (Hg+2) ABC transporter, periplasmatic
   ATP [cytosol] + H2O [cytosol] + Hg2+ [cytosol] → ADP [cytosol] + H+ [cytosol] + Hg2+ [periplasm] + phosphate [cytosol]

165. Hg2+ diffusion extracellular to periplasm
   Hg2+ [extracellular space] ⇌ Hg2+ [periplasm]

166. L-histidine diffusion extracellular to periplasm
   L-histidine [extracellular space] ⇌ L-histidine [periplasm]

167. Transport of L-Histidine by Y+ Transporter, periplasmatic
   L-histidine [cytosol] ⇌ L-histidine [periplasm]

168. L-histidine transport via ABC system, periplasmatic, EC 3.6.3.21
   ATP [cytosol] + H2O [cytosol] + L-histidine [periplasm] → ADP [cytosol] + H+ [cytosol] + L-histidine [cytosol] + phosphate [cytosol]

169. L histidine transport in via proton symport, periplasmatic
   H+ [periplasm] + L-histidine [periplasm] → H+ [cytosol] + L-histidine [cytosol]

170. Hypoxanthine diffusion extracellular to periplasm
   Hypoxanthine [extracellular space] ⇌ Hypoxanthine [periplasm]

171. Hypoxanthine Transport, periplasmatic
   Hypoxanthine [periplasm] ⇌ Hypoxanthine [cytosol]

172. proton diffusion extracellular to periplasm
   H+ [extracellular space] ⇌ H+ [periplasm]

173. L-isoleucine diffusion extracellular to periplasm
   L-isoleucine [extracellular space] ⇌ L-isoleucine [periplasm]

174. L-isoleucine reversible transport via proton symport, periplasmatic
   H+ [periplasm] + L-isoleucine [periplasm] ⇌ H+ [cytosol] + L-isoleucine [cytosol]

175. Isethionic acid diffusion extracellular to periplasm
   Isethionic acid [extracellular space] ⇌ Isethionic acid [periplasm]

176. isethionate transport via ABC system, periplasmatic
   ATP [cytosol] + H2O [cytosol] + Isethionic acid [periplasm] → ADP [cytosol] + H+ [cytosol] + Isethionic acid [cytosol] + phosphate [cytosol]

177. D-lactate diffusion extracellular to periplasm
   D-lactate [extracellular space] ⇌ D-lactate [periplasm]

178. D-Lactate Transport via Proton Symport, periplasmatic
   H+ [periplasm] + D-lactate [periplasm] ⇌ H+ [cytosol] + D-lactate [cytosol]

179. L-lactate diffusion extracellular to periplasm
   L-lactate [extracellular space] ⇌ L-lactate [periplasm]

180. L-Lactate Reversible Transport via Proton Symport, periplasmatic
   H+ [periplasm] + L-lactate [periplasm] ⇌ H+ [cytosol] + L-lactate [cytosol]

181. L-cysteate(1-) diffusion extracellular to periplasm
   L-cysteate(1-) [extracellular space] ⇌ L-cysteate(1-) [periplasm]

182. L-cysteate transport via ABC system, periplasmatic
   L-cysteate(1-) [periplasm] + ATP [cytosol] + H2O [cytosol] → L-cysteate(1-) [cytosol] + ADP [cytosol] + H+ [cytosol] + phosphate [cytosol]

183. L-leucine diffusion extracellular to periplasm
   L-leucine [extracellular space] ⇌ L-leucine [periplasm]

184. L-leucine reversible transport via proton symport, periplasmatic
   H+ [periplasm] + L-leucine [periplasm] ⇌ H+ [cytosol] + L-leucine [cytosol]

185. L-lysine diffusion extracellular to periplasm
   L-lysine [extracellular space] ⇌ L-lysine [periplasm]

186. L-lysine transport out via proton antiport (cytoplasm to extracellular), periplasmatic
   H+ [periplasm] + L-lysine [cytosol] → H+ [cytosol] + L-lysine [periplasm]

187. Maltose diffusion extracellular to periplasm
   Maltose [extracellular space] ⇌ Maltose [periplasm]

188. maltose transport via PEP:Pyr PTS, periplasmatic
   Maltose [periplasm] + Phosphoenolpyruvate [cytosol] → Maltose 6-phosphate [cytosol] + Pyruvate [cytosol]

189. (S)-malate(2-) diffusion extracellular to periplasm
   L-malate [extracellular space] ⇌ L-malate [periplasm]

190. Malate transport via proton symport (2 H), periplasmatic
   2 H+ [periplasm] + L-malate [periplasm] → 2 H+ [cytosol] + L-malate [cytosol]

191. L-malate reversible transport via proton symport, periplasmatic
   H+ [periplasm] + L-malate [periplasm] ⇌ H+ [cytosol] + L-malate [cytosol]

192. D-Mannose diffusion extracellular to periplasm
   D-Mannose [extracellular space] ⇌ D-Mannose [periplasm]

193. D-mannose transport via PEP:Pyr PTS, periplasmatic
   D-Mannose [periplasm] + Phosphoenolpyruvate [cytosol] → D-Mannose 6-phosphate [cytosol] + Pyruvate [cytosol]

194. methanol diffusion extracellular to periplasm
   methanol [extracellular space] ⇌ methanol [periplasm]

195. Methanol Diffusion, periplasmatic
   methanol [periplasm] ⇌ methanol [cytosol]

196. L-methionyl-L-alanine diffusion extracellular to periplasm
   L-methionyl-L-alanine [extracellular space] ⇌ L-methionyl-L-alanine [periplasm]

197. L-methionyl-L-alanine transport via ABC system, periplasmatic
   ATP [cytosol] + H2O [cytosol] + L-methionyl-L-alanine [periplasm] → ADP [cytosol] + H+ [cytosol] + L-methionyl-L-alanine [cytosol] + phosphate [cytosol]

198. L-methionine-R-sulfoxide diffusion extracellular to periplasm
   L-methionine-R-sulfoxide [extracellular space] ⇌ L-methionine-R-sulfoxide [periplasm]

199. L-methionine R-oxide transport via ABC system, periplasmatic
   ATP [cytosol] + H2O [cytosol] + L-methionine-R-sulfoxide [periplasm] → ADP [cytosol] + H+ [cytosol] + L-methionine-R-sulfoxide [cytosol] + phosphate [cytosol]

200. L-Methionine Sulfoxide diffusion extracellular to periplasm
   L-Methionine Sulfoxide [extracellular space] ⇌ L-Methionine Sulfoxide [periplasm]

201. L-methionine S-oxide transport via ABC system, periplasmatic
   ATP [cytosol] + H2O [cytosol] + L-Methionine Sulfoxide [periplasm] → ADP [cytosol] + H+ [cytosol] + L-Methionine Sulfoxide [cytosol] + phosphate [cytosol]

202. D-Methionine diffusion extracellular to periplasm
   D-Methionine [extracellular space] ⇌ D-Methionine [periplasm]

203. D-methionine transport via ABC system, periplasmatic
   ATP [cytosol] + H2O [cytosol] + D-Methionine [periplasm] → ADP [cytosol] + H+ [cytosol] + D-Methionine [cytosol] + phosphate [cytosol]

204. L-methionine diffusion extracellular to periplasm
   L-methionine [extracellular space] ⇌ L-methionine [periplasm]

205. L-methionine transport via ABC system, periplasmatic
   ATP [cytosol] + H2O [cytosol] + L-methionine [periplasm] → ADP [cytosol] + H+ [cytosol] + L-methionine [cytosol] + phosphate [cytosol]

206. magnesium diffusion extracellular to periplasm
   magnesium [extracellular space] ⇌ magnesium [periplasm]

207. magnesium transport via ABC system, periplasmatic
   ATP [cytosol] + H2O [cytosol] + magnesium [periplasm] → ADP [cytosol] + H+ [cytosol] + magnesium [cytosol] + phosphate [cytosol]

208. magnesium transport in/out via permease (no H+), periplasmatic
   magnesium [cytosol] ⇌ magnesium [periplasm]

209. Menaquinone Secretion/ Uptake (Menaquinone 8), periplasmatic
   Menaquinone 8 [cytosol] ⇌ Menaquinone 8 [periplasm]

210. Menaquinone 8 diffusion extracellular to periplasm
   Menaquinone 8 [extracellular space] ⇌ Menaquinone 8 [periplasm]

211. Mn2+ diffusion extracellular to periplasm
   Mn2+ [extracellular space] ⇌ Mn2+ [periplasm]

212. manganese transport in via proton symport, periplasmatic
   H+ [periplasm] + Mn2+ [periplasm] → H+ [cytosol] + Mn2+ [cytosol]

213. D-Mannitol diffusion extracellular to periplasm
   D-Mannitol [extracellular space] ⇌ D-Mannitol [periplasm]

214. mannitol transport via PEP:Pyr PTS, periplasmatic
   D-Mannitol [periplasm] + Phosphoenolpyruvate [cytosol] → D-Mannitol 1-phosphate [cytosol] + Pyruvate [cytosol]

215. 3-(n-Morpholino)Propanesulfonic Acid diffusion extracellular to periplasm
   3-(n-Morpholino)Propanesulfonic Acid [extracellular space] ⇌ 3-(n-Morpholino)Propanesulfonic Acid [periplasm]

216. MOPS transport via ABC system, periplasmatic
   ATP [cytosol] + H2O [cytosol] + 3-(n-Morpholino)Propanesulfonic Acid [periplasm] → ADP [cytosol] + H+ [cytosol] + 3-(n-Morpholino)Propanesulfonic Acid [cytosol] + phosphate [cytosol]

217. methanesulfonate diffusion extracellular to periplasm
   methanesulfonate [extracellular space] ⇌ methanesulfonate [periplasm]

218. methanesulfonate transport via ABC system (periplasm), periplasmatic
   ATP [cytosol] + H2O [cytosol] + methanesulfonate [periplasm] → ADP [cytosol] + H+ [cytosol] + methanesulfonate [cytosol] + phosphate [cytosol]

219. Sodium diffusion extracellular to periplasm
   Sodium [extracellular space] ⇌ Sodium [periplasm]

220. Nicotinate diffusion extracellular to periplasm
   Nicotinate [extracellular space] ⇌ Nicotinate [periplasm]

221. Uptake of Nicotinic Acid , periplasmatic
   Nicotinate [periplasm] → Nicotinate [cytosol]

222. Nitrosochloramphenicol diffusion extracellular to periplasm
   Nitrosochloramphenicol [extracellular space] ⇌ Nitrosochloramphenicol [periplasm]

223. Nitrosochloramphenicol transport, reversible, hypothetical reaction, periplasmatic
   Nitrosochloramphenicol [periplasm] ⇌ Nitrosochloramphenicol [cytosol]

224. Transport of Ammonium ion, periplasmatic
   Ammonium [periplasm] ⇌ Ammonium [cytosol]

225. Ammonium diffusion extracellular to periplasm
   Ammonium [extracellular space] ⇌ Ammonium [periplasm]

226. NMN diffusion extracellular to periplasm
   NMN [extracellular space] ⇌ NMN [periplasm]

227. NMN permease, periplasmatic
   NMN [periplasm] → NMN [cytosol]

228. Nitrite diffusion extracellular to periplasm
   Nitrite [extracellular space] ⇌ Nitrite [periplasm]

229. Nitrate diffusion extracellular to periplasm
   Nitrate [extracellular space] ⇌ Nitrate [periplasm]

230. nitrate transport via ABC system, periplasmatic, EC 3.6.3.26
   ATP [cytosol] + H2O [cytosol] + Nitrate [periplasm] → ADP [cytosol] + H+ [cytosol] + Nitrate [cytosol] + phosphate [cytosol]

231. nitrate transport in via proton symport, periplasmatic
   H+ [periplasm] + Nitrate [periplasm] → H+ [cytosol] + Nitrate [cytosol]

232. Nitrazepam, Benzalin, Neozepam diffusion extracellular to periplasm
   Nitrazepam, Benzalin, Neozepam [extracellular space] ⇌ Nitrazepam, Benzalin, Neozepam [periplasm]

233. Nitrazepam transport, reversible, hypothetical reaction, periplasmatic
   Nitrazepam, Benzalin, Neozepam [periplasm] ⇌ Nitrazepam, Benzalin, Neozepam [cytosol]

234. O2 transport in via diffusion, periplasmatic
   O2 [periplasm] → O2 [cytosol]

235. O2 diffusion extracellular to periplasm
   O2 [extracellular space] ⇌ O2 [periplasm]

236. octadecanoate (n-C18:0) diffusion extracellular to periplasm
   octadecanoate (n-C18:0) [extracellular space] ⇌ octadecanoate (n-C18:0) [periplasm]

237. Octadecanoate transport via proton symport, periplasmatic
   H+ [periplasm] + octadecanoate (n-C18:0) [periplasm] → H+ [cytosol] + octadecanoate (n-C18:0) [cytosol]

238. Oxalate secretion by diffusion, periplasmatic
   oxalate(2-) [cytosol] → oxalate(2-) [periplasm]

239. oxalate(2-) diffusion extracellular to periplasm
   oxalate(2-) [extracellular space] ⇌ oxalate(2-) [periplasm]

240. phenylacetate diffusion extracellular to periplasm
   phenylacetate [extracellular space] ⇌ phenylacetate [periplasm]

241. phenylacetate transport in via proton symporter, periplasmatic
   H+ [periplasm] + phenylacetate [periplasm] ⇌ H+ [cytosol] + phenylacetate [cytosol]

242. Lead diffusion extracellular to periplasm
   Lead [extracellular space] ⇌ Lead [periplasm]

243. Lead (Pb+2) ABC transporter, periplasmatic
   ATP [cytosol] + H2O [cytosol] + Lead [cytosol] → ADP [cytosol] + H+ [cytosol] + Lead [periplasm] + phosphate [cytosol]

244. Protoheme diffusion extracellular to periplasm
   Protoheme [extracellular space] ⇌ Protoheme [periplasm]

245. Heme transport via ABC system, periplasmatic
   ATP [cytosol] + H2O [cytosol] + Protoheme [periplasm] → ADP [cytosol] + H+ [cytosol] + Protoheme [cytosol] + phosphate [cytosol]

246. L-phenylalanine diffusion extracellular to periplasm
   L-phenylalanine [extracellular space] ⇌ L-phenylalanine [periplasm]

247. L-phenylalanine transport via proton symport, periplasmatic
   H+ [periplasm] + L-phenylalanine [periplasm] → H+ [cytosol] + L-phenylalanine [cytosol]

248. Transport of L-Phenylalanine  via Diffusion, periplasmatic
   L-phenylalanine [periplasm] ⇌ L-phenylalanine [cytosol]

249. keto-phenylpyruvate diffusion extracellular to periplasm
   keto-phenylpyruvate [extracellular space] ⇌ keto-phenylpyruvate [periplasm]

250. Phenylpyruvate transport in via proton symport reversible, periplasmatic
   H+ [periplasm] + keto-phenylpyruvate [periplasm] ⇌ H+ [cytosol] + keto-phenylpyruvate [cytosol]

251. Pimelate diffusion extracellular to periplasm
   Pimelate [extracellular space] ⇌ Pimelate [periplasm]

252. pimelate transport via diffusion, reversible, periplasmatic
   Pimelate [periplasm] ⇌ Pimelate [cytosol]

253. phosphate transport via ABC system, periplasmatic
   ATP [cytosol] + H2O [cytosol] + phosphate [periplasm] → ADP [cytosol] + H+ [cytosol] + 2 phosphate [cytosol]

254. PIt6b irreversible, periplasmatic
   H+ [periplasm] + phosphate [periplasm] → H+ [cytosol] + phosphate [cytosol]

255. PIt7ir, periplasmatic
   3 Sodium [periplasm] + phosphate [periplasm] → 3 Sodium [cytosol] + phosphate [cytosol]

256. hydrogenphosphate diffusion extracellular to periplasm
   phosphate [extracellular space] ⇌ phosphate [periplasm]

257. (R)-Pantothenate diffusion extracellular to periplasm
   (R)-Pantothenate [extracellular space] ⇌ (R)-Pantothenate [periplasm]

258. Pantothenate sodium symporter, periplasmatic
   Sodium [periplasm] + (R)-Pantothenate [periplasm] → Sodium [cytosol] + (R)-Pantothenate [cytosol]

259. Diphosphate export via proton symport, periplasmatic
   H+ [cytosol] + Diphosphate [cytosol] → H+ [periplasm] + Diphosphate [periplasm]

260. Diphosphate diffusion extracellular to periplasm
   Diphosphate [extracellular space] ⇌ Diphosphate [periplasm]

261. L-proline diffusion extracellular to periplasm
   L-proline [extracellular space] ⇌ L-proline [periplasm]

262. Transport of Proline via Pat4, periplasmatic
   L-proline [periplasm] ⇌ L-proline [cytosol]

263. L-proline transport via ABC system, periplasmatic
   ATP [cytosol] + H2O [cytosol] + L-proline [periplasm] → ADP [cytosol] + H+ [cytosol] + phosphate [cytosol] + L-proline [cytosol]

264. L proline transport in via proton symport, periplasmatic
   H+ [periplasm] + L-proline [periplasm] → H+ [cytosol] + L-proline [cytosol]

265. Na+/Proline-L Symporter, periplasmatic
   Sodium [periplasm] + L-proline [periplasm] → Sodium [cytosol] + L-proline [cytosol]

266. Riboflavin diffusion extracellular to periplasm
   Riboflavin [extracellular space] ⇌ Riboflavin [periplasm]

267. riboflavin transport in via proton symport reversible, periplasmatic
   H+ [periplasm] + Riboflavin [periplasm] ⇌ H+ [cytosol] + Riboflavin [cytosol]

268. Salicin diffusion extracellular to periplasm
   Salicin [extracellular space] ⇌ Salicin [periplasm]

269. salicin transport via PEP:Pyr PTS, periplasmatic
   Phosphoenolpyruvate [cytosol] + Salicin [periplasm] → Pyruvate [cytosol] + Salicin 6-phosphate [cytosol]

270. D-glucitol diffusion extracellular to periplasm
   D-glucitol [extracellular space] ⇌ D-glucitol [periplasm]

271. D sorbitol transport via PEPPyr PTS, periplasmatic
   Phosphoenolpyruvate [cytosol] + D-glucitol [periplasm] → Pyruvate [cytosol] + D-Sorbitol 6-phosphate [cytosol]

272. D-serine diffusion extracellular to periplasm
   D-serine [extracellular space] ⇌ D-serine [periplasm]

273. d_Serine transport via proton symport, periplasmatic
   H+ [periplasm] + D-serine [periplasm] ⇌ H+ [cytosol] + D-serine [cytosol]

274. L-serine diffusion extracellular to periplasm
   L-serine [extracellular space] ⇌ L-serine [periplasm]

275. L-serine reversible transport via proton symport, periplasmatic
   H+ [periplasm] + L-serine [periplasm] ⇌ H+ [cytosol] + L-serine [cytosol]

276. sulfate diffusion extracellular to periplasm
   sulfate [extracellular space] ⇌ sulfate [periplasm]

277. sulfate transport in via proton symport, periplasmatic
   H+ [periplasm] + sulfate [periplasm] ⇌ H+ [cytosol] + sulfate [cytosol]

278. sulfate transport via ABC system, periplasmatic, EC 3.6.3.25
   ATP [cytosol] + H2O [cytosol] + sulfate [periplasm] → ADP [cytosol] + H+ [cytosol] + phosphate [cytosol] + sulfate [cytosol]

279. Spermidine diffusion extracellular to periplasm
   Spermidine [extracellular space] ⇌ Spermidine [periplasm]

280. spermidine transport via ABC system, periplasmatic, EC 3.6.3.31
   ATP [cytosol] + H2O [cytosol] + Spermidine [periplasm] → ADP [cytosol] + H+ [cytosol] + phosphate [cytosol] + Spermidine [cytosol]

281. Succinate diffusion extracellular to periplasm
   Succinate [extracellular space] ⇌ Succinate [periplasm]

282. succinate transport via proton symport (2 H), periplasmatic
   2 H+ [periplasm] + Succinate [periplasm] → 2 H+ [cytosol] + Succinate [cytosol]

283. Succinate transport via diffusion, periplasmatic
   Succinate [cytosol] ⇌ Succinate [periplasm]

284. Sucrose diffusion extracellular to periplasm
   Sucrose [extracellular space] ⇌ Sucrose [periplasm]

285. sucrose transport via PEP:Pyr PTS, periplasmatic
   Phosphoenolpyruvate [cytosol] + Sucrose [periplasm] → Pyruvate [cytosol] + Sucrose 6-phosphate [cytosol]

286. sulfoacetate diffusion extracellular to periplasm
   sulfoacetate [extracellular space] ⇌ sulfoacetate [periplasm]

287. sulfoacetate transport via ABC system, periplasmatic
   ATP [cytosol] + H2O [cytosol] + sulfoacetate [periplasm] → ADP [cytosol] + H+ [cytosol] + phosphate [cytosol] + sulfoacetate [cytosol]

288. Taurine diffusion extracellular to periplasm
   Taurine [extracellular space] ⇌ Taurine [periplasm]

289. taurine transport via ABC system, periplasmatic, EC 3.6.3.36
   ATP [cytosol] + H2O [cytosol] + Taurine [periplasm] → ADP [cytosol] + H+ [cytosol] + phosphate [cytosol] + Taurine [cytosol]

290. Thiamin diffusion extracellular to periplasm
   Thiamin [extracellular space] ⇌ Thiamin [periplasm]

291. Thiamine Transport in via Proton Antiport, periplasmatic
   H+ [cytosol] + Thiamin [periplasm] ⇌ H+ [periplasm] + Thiamin [cytosol]

292. Trehalose diffusion extracellular to periplasm
   Trehalose [extracellular space] ⇌ Trehalose [periplasm]

293. trehalose transport via PEP:Pyr PTS, periplasmatic, EC 2.7.1.69
   Phosphoenolpyruvate [cytosol] + Trehalose [periplasm] → Pyruvate [cytosol] + alpha,alpha-Trehalose 6-phosphate [cytosol]

294. L-tryptophan diffusion extracellular to periplasm
   L-tryptophan [extracellular space] ⇌ L-tryptophan [periplasm]

295. L-tryptophan reversible transport via proton symport, periplasmatic
   H+ [periplasm] + L-tryptophan [periplasm] ⇌ H+ [cytosol] + L-tryptophan [cytosol]

296. thiosulfate(2-) diffusion extracellular to periplasm
   thiosulfate(2-) [extracellular space] ⇌ thiosulfate(2-) [periplasm]

297. thiosulfate transport via ABC system, periplasmatic, EC 3.6.3.25
   ATP [cytosol] + H2O [cytosol] + thiosulfate(2-) [periplasm] → ADP [cytosol] + H+ [cytosol] + phosphate [cytosol] + thiosulfate(2-) [cytosol]

298. tetradecanoate (n-C14:0) diffusion extracellular to periplasm
   tetradecanoate (n-C14:0) [extracellular space] ⇌ tetradecanoate (n-C14:0) [periplasm]

299. Tetradecanoate transport via proton symport, periplasmatic
   H+ [periplasm] + tetradecanoate (n-C14:0) [periplasm] → H+ [cytosol] + tetradecanoate (n-C14:0) [cytosol]

300. L-tyrosine diffusion extracellular to periplasm
   L-tyrosine [extracellular space] ⇌ L-tyrosine [periplasm]

301. L-tyrosine reversible transport via proton symport, periplasmatic
   H+ [periplasm] + L-tyrosine [periplasm] ⇌ H+ [cytosol] + L-tyrosine [cytosol]

302. uracil diffusion extracellular to periplasm
   uracil [extracellular space] ⇌ uracil [periplasm]

303. uracil transport in via proton symport, periplasmatic
   H+ [periplasm] + uracil [periplasm] → H+ [cytosol] + uracil [cytosol]

304. L-valine diffusion extracellular to periplasm
   L-valine [extracellular space] ⇌ L-valine [periplasm]

305. L-valine reversible transport via proton symport, periplasmatic
   H+ [periplasm] + L-valine [periplasm] ⇌ H+ [cytosol] + L-valine [cytosol]

306. Xanthine diffusion extracellular to periplasm
   Xanthine [extracellular space] ⇌ Xanthine [periplasm]

307. xanthine transport in via proton symport, periplasmatic
   H+ [periplasm] + Xanthine [periplasm] → H+ [cytosol] + Xanthine [cytosol]

Subsystem: Transport, periplasmatic